Brevundimonas-naejangsanensis (paromita98/RECONSTRUCTION-OF-GENOME-SCALE-METABOLIC-MODEL): UDP-N-acetyl-D-glucosamine biosynthesis I
Organism: Brevundimonas naejangsanensis
9 reactions and 4 genes.

reaction | equation | compartment | EC | gene rule | PMID
rxn00558_c0: D-glucose-6-phosphate aldose-ketose-isomerase | D-glucose-6-phosphate <-> D-fructose-6-phosphate | cytosol | 5.3.1.9 | NZ_CP032707_1_1028487_1030004 | -
rxn00555_c0: L-glutamine:D-fructose-6-phosphate isomerase (deaminating) | L-Glutamine + D-fructose-6-phosphate <-> L-Glutamate + D-Glucosamine phosphate | cytosol | 2.6.1.16, 5.3.1.19 | NZ_CP032707_1_957394_959205 | -
rxn15064_c0: L-glutamine:D-fructose-6-phosphate isomerase (deaminating) | L-Glutamine + 6-O-phosphonato-beta-D-fructofuranose <-> L-Glutamate + D-Glucosamine phosphate | cytosol | 2.6.1.16, 5.3.1.19 | NZ_CP032707_1_957394_959205 | -
rxn01485_c0: D-Glucosamine 1-phosphate 1,6-phosphomutase | D-Glucosamine1-phosphate <-> D-Glucosamine phosphate | cytosol | 5.4.2.10 | NZ_CP032707_1_957209_955866 | -
rxn02380_c0: beta-D-Glucose 6-phosphate ketol-isomerase | beta-D-Glucose 6-phosphate <-> D-fructose-6-phosphate | cytosol | 5.3.1.9 | NZ_CP032707_1_1028487_1030004 | -
rxn01977_c0: alpha-D-Glucose 6-phosphate ketol-isomerase | D-glucose-6-phosphate <-> beta-D-Glucose 6-phosphate | cytosol | 5.3.1.9 | NZ_CP032707_1_1028487_1030004 | -
rxn03638_c0: Acetyl-CoA:D-glucosamine-1-phosphate N-acetyltransferase | Acetyl-CoA + D-Glucosamine1-phosphate -> H+ + CoA + N-Acetyl-D-glucosamine1-phosphate | cytosol | 2.3.1.157 | NZ_CP032707_1_2814059_2812743 | -
rxn00293_c0: UTP:N-acetyl-alpha-D-glucosamine-1-phosphate uridylyltransferase | UTP + N-Acetyl-D-glucosamine1-phosphate <-> PPi + UDP-N-acetylglucosamine | cytosol | 2.7.7.23 | NZ_CP032707_1_2814059_2812743 | -
rxn15364_c0: alpha-D-Glucose 6-phosphate ketol-isomerase | 6-O-phosphonato-alpha-D-glucopyranose <-> 6-O-phosphonato-beta-D-fructofuranose | cytosol | 5.3.1.9 | NZ_CP032707_1_1028487_1030004 | -